698955.3 (emmamglass/bacterialvaginosis_interactions): Fatty acid biosynthesis
Organism: Gardnerella vaginalis 55152
33 reactions and 7 genes.
The model file names no subsystems; reactions are grouped by the subsystem or pathway that their identifiers have in BiGG, VMH, KEGG or MetaCyc, so a group may be only a fragment of its pathway.
Gene identifiers with a prefix, such as gvh:HMPREF9231_0565, appear to be sequence matches in KEGG and can belong to other species.

- R-3-hydroxypalmitoyl-acyl-carrierprotein- + NADP + 2 H+ <-> 3-oxohexadecanoyl-acp + NADPH in the cytosol. (3R)-3-Hydroxypalmitoyl-[acyl-carrier-protein]:NADP+ oxidoreductase (EC 1.1.1.100, 2.3.1.85, 2.3.1.86), encoded by gvh:HMPREF9231_0565 or dwd:DSCW_59060 or gvg:HMPREF0421_21228.
- Myristoyl-ACP + Malonyl-acyl-carrierprotein- <-> CO2 + 3-oxohexadecanoyl-acp + ACP in the cytosol. 3-oxoacyl-[acyl-carrier-protein] synthase (EC 2.3.1.179, 2.3.1.180, 2.3.1.41), encoded by gvg:HMPREF0421_21228.
- Acetyl-ACP + Malonyl-acyl-carrierprotein- <-> CO2 + Acetoacetyl-ACP + ACP in the cytosol. Acetoacetyl-[Acyl-Carrier Protein] Synthase (EC 2.3.1.179, 2.3.1.180, 2.3.1.41), encoded by gvg:HMPREF0421_21228.
- (R)-3-Hydroxybutanoyl-[acyl-carrier protein] + NADP <-> Acetoacetyl-ACP + NADPH in the cytosol. (3R)-3-Hydroxybutanoyl-[acyl-carrier protein]:NADP+ oxidoreductase (EC 1.1.1.100, 2.3.1.85, 2.3.1.86), encoded by gvh:HMPREF9231_0565 or dwd:DSCW_59060 or gvg:HMPREF0421_21228.
- hexadecanoyl-acp + H+ + Malonyl-acyl-carrierprotein- <-> 3-Oxostearoyl-[acp] + CO2 + ACP in the cytosol. 3-Oxoacyl-[Acyl-Carrier-Protein] Synthase Homolog (EC 2.3.1.-, 2.3.1.179, 2.3.1.41), encoded by gvg:HMPREF0421_21228.
- Dodecanoyl-ACP + Malonyl-acyl-carrierprotein- <-> CO2 + 3-oxotetradecanoyl-acp + ACP in the cytosol. Beta-Ketoacyl-Acp Synthetase (EC 2.3.1.179, 2.3.1.180, 2.3.1.41), encoded by gvg:HMPREF0421_21228.
- HMA + NADP <-> 3-oxotetradecanoyl-acp + NADPH in the cytosol. 3-Oxo-Meristoyl-[Acyl-Carrier Protein] Reductase (EC 1.1.1.100, 2.3.1.85, 2.3.1.86), encoded by gvh:HMPREF9231_0565 or dwd:DSCW_59060 or gvg:HMPREF0421_21228.
- Decanoyl-ACP + Malonyl-acyl-carrierprotein- <-> CO2 + 3-oxododecanoyl-acp + ACP in the cytosol. 3-oxo-dodecanoyl-[acyl-carrier protein] synthase (EC 2.3.1.179, 2.3.1.180, 2.3.1.41), encoded by gvg:HMPREF0421_21228.
- D-3-Hydroxydodecanoyl-[acp] + NADP <-> 3-oxododecanoyl-acp + NADPH in the cytosol. 3-Oxo-Dodecanoyl-[Acyl-Carrier Protein] Reductase (EC 1.1.1.100, 2.3.1.85, 2.3.1.86), encoded by gvh:HMPREF9231_0565 or dwd:DSCW_59060 or gvg:HMPREF0421_21228.
- H+ + Malonyl-CoA + ACP <-> CoA + Malonyl-acyl-carrierprotein- in the cytosol. FabD (EC 2.3.1.39, 2.3.1.85, 2.3.1.86), encoded by gvg:HMPREF0421_21228.
- Octanoyl-ACP + Malonyl-acyl-carrierprotein- <-> CO2 + 3-oxodecanoyl-acp + ACP in the cytosol. 3-oxo-decanoyl-[acyl-carrier protein] synthase (EC 2.3.1.179, 2.3.1.180, 2.3.1.41), encoded by gvg:HMPREF0421_21228.
- (R)-3-Hydroxydecanoyl-[acyl-carrier protein] + NADP <-> 3-oxodecanoyl-acp + NADPH + H+ in the cytosol. (3R)-3-Hydroxydecanoyl-[acyl-carrier-protein]:NADP+ oxidoreductase (EC 1.1.1.100, 2.3.1.85, 2.3.1.86), encoded by gvh:HMPREF9231_0565 or dwd:DSCW_59060 or gvg:HMPREF0421_21228.
- Acetyl-CoA + ACP <-> CoA + Acetyl-ACP in the cytosol. 3-oxoacyl-[acyl-carrier-protein] synthase III, beta-ketoacyl-ACP synthase III / 3-ketoacyl-acyl carrier protein synthase III (KAS III) (EC 2.3.1.179, 2.3.1.180, 2.3.1.38), encoded by gvg:HMPREF0421_21228.
- Butyryl-ACP + Malonyl-acyl-carrierprotein- <-> CO2 + 3-Oxohexanoyl-[acp] + ACP in the cytosol. 3-oxo-hexanoyl-[acyl-carrier protein] synthase (EC 2.3.1.179, 2.3.1.180, 2.3.1.41), encoded by gvg:HMPREF0421_21228.
- D-3-Hydroxyhexanoyl-[acp] + NADP <-> 3-Oxohexanoyl-[acp] + NADPH in the cytosol. 3-Hydroxyhexanoyl-[Acyl-Carrier Protein] Reductase (EC 1.1.1.100, 2.3.1.85, 2.3.1.86), encoded by gvh:HMPREF9231_0565 or dwd:DSCW_59060 or gvg:HMPREF0421_21228.
- H+ + Hexanoyl-ACP + Malonyl-acyl-carrierprotein- <-> CO2 + 3-oxooctanoyl-acp + ACP in the cytosol. 3-oxo-octanoyl-[acyl-carrier protein] synthase (EC 2.3.1.179, 2.3.1.180, 2.3.1.41), encoded by gvg:HMPREF0421_21228.
- (R)-3-Hydroxyoctanoyl-[acyl-carrier protein] + NADP <-> 3-oxooctanoyl-acp + NADPH + H+ in the cytosol. (3R)-3-Hydroxyoctanoyl-[acyl-carrier-protein]:NADP+ oxidoreductase (EC 1.1.1.100, 2.3.1.85, 2.3.1.86), encoded by gvh:HMPREF9231_0565 or dwd:DSCW_59060 or gvg:HMPREF0421_21228.
- Palmitate + ATP + CoA -> Palmitoyl-CoA + PPi + AMP + H+ in the cytosol. Acyl-Coenzyme A Ligase (EC 6.2.1.3), encoded by gvh:HMPREF9231_0620 or gvh:HMPREF9231_0766 or gvh:HMPREF9231_0834.
- ATP + Acetyl-CoA + H2CO3 -> Malonyl-CoA + ADP + Phosphate + H+ in the cytosol. ACCOACr (EC 6.4.1.2), encoded by gvg:HMPREF0421_21230.
- Dodecanoyl-ACP + NAD <-> (2E)-Dodecenoyl-[acp] + NADH + 2 H+ in the cytosol. Trans Dodec-2-Enoyl-[Acp] Reductase (EC 1.3.1.9, 2.3.1.86), encoded by gvg:HMPREF0421_21228.
- D-3-Hydroxydodecanoyl-[acp] <-> H2O + (2E)-Dodecenoyl-[acp] in the cytosol. Fatty-Acid Synthase (EC 2.3.1.85, 2.3.1.86, 4.2.1.58), encoded by gvg:HMPREF0421_21228.
- Decanoyl-ACP + NAD <-> (2E)-Decenoyl-[acp] + NADH + 2 H+ in the cytosol. 2enoyl-acp reductase (c10:0) (EC 1.3.1.9, 2.3.1.86), encoded by gvg:HMPREF0421_21228.
- (R)-3-Hydroxydecanoyl-[acyl-carrier protein] <-> H2O + H+ + (2E)-Decenoyl-[acp] in the cytosol. Fatty-Acid Synthase (EC 2.3.1.85, 2.3.1.86, 4.2.1.58), encoded by gvg:HMPREF0421_21228.
- (R)-3-Hydroxyoctanoyl-[acyl-carrier protein] <-> (2E)-Octenoyl-[acp] + H2O in the cytosol. Fatty-Acid Synthase (EC 2.3.1.85, 2.3.1.86, 4.2.1.58), encoded by gvg:HMPREF0421_21228.
- Octanoyl-ACP + NAD <-> NADH + H+ + (2E)-Octenoyl-[acp] in the cytosol. Trans Oct-2-Enoyl-[Acp] Reductase (EC 1.3.1.9, 2.3.1.86), encoded by gvg:HMPREF0421_21228.
- HMA <-> (2E)-Tetradecenoyl-[acp] + H2O in the cytosol. Fatty-Acid Synthase (EC 2.3.1.85, 2.3.1.86, 4.2.1.59), encoded by gvg:HMPREF0421_21228.
- NAD + Myristoyl-ACP <-> NADH + 2 H+ + (2E)-Tetradecenoyl-[acp] in the cytosol. C-acyltransferase(decarboxylating, oxoacyl- and enoyl-reducing) (EC 1.3.1.9, 2.3.1.86), encoded by gvg:HMPREF0421_21228.
- NAD + hexadecanoyl-acp <-> (2E)-Hexadecenoyl-[acp] + NADH + H+ in the cytosol. 2enoyl-acp reductase (c16:0) (EC 1.3.1.9, 2.3.1.86), encoded by gvg:HMPREF0421_21228.
- 2 H+ + R-3-hydroxypalmitoyl-acyl-carrierprotein- <-> H2O + (2E)-Hexadecenoyl-[acp] in the cytosol. Fatty-Acid Synthase (EC 2.3.1.85, 2.3.1.86, 4.2.1.61), encoded by gvg:HMPREF0421_21228.
- Hexanoyl-ACP + NAD <-> (2E)-Hexenoyl-[acp] + NADH + H+ in the cytosol. Trans Hex-2-Enoyl-[Acp]-Reductase (EC 1.3.1.9, 2.3.1.86), encoded by gvg:HMPREF0421_21228.
- D-3-Hydroxyhexanoyl-[acp] <-> H2O + (2E)-Hexenoyl-[acp] in the cytosol. Fatty-Acid Synthase (EC 2.3.1.85, 2.3.1.86, 4.2.1.58), encoded by gvg:HMPREF0421_21228.
- Butyryl-ACP + NAD <-> But-2-enoyl-[acyl-carrier protein] + NADH + 2 H+ in the cytosol. 2enoyl-acp reductase (c4:0) (EC 1.3.1.9, 2.3.1.86), encoded by gvg:HMPREF0421_21228.
- (R)-3-Hydroxybutanoyl-[acyl-carrier protein] <-> H2O + But-2-enoyl-[acyl-carrier protein] in the cytosol. Crotonoyl-[Acyl-Carrier-Protein] Hydratase (EC 4.2.1.58), encoded by gvg:HMPREF0421_21228.

Genes: gvh:HMPREF9231_0565, dwd:DSCW_59060, gvg:HMPREF0421_21228, gvh:HMPREF9231_0620, gvh:HMPREF9231_0766, gvh:HMPREF9231_0834, gvg:HMPREF0421_21230